Fatty acid biosynthesis in Burkholderia mallei (strain NCTC 10229)
Subsystem of Path2Models BMID000000140740, a genome-scale metabolic model of Burkholderia mallei (strain NCTC 10229). It holds 45 reactions and 28 genes.
The model assigns no subsystems; reactions are grouped by the KEGG pathway of their KEGG reaction, so a group may be only a fragment of its pathway. Arrows are two-way because the pipeline did not curate directions.

1. R07765, EC 1.3.1.93
   H(+) + NADH(2-) + (2E)-Octadecenoyl-[acp] <-> Octadecanoyl-[acyl-carrier protein] + NAD(+)  (intracellular)
   Genes: BMA10229_0128 or BMA10229_A3203

2. Acyl-[acyl-carrier-protein],hydrogen-donor:oxygen oxidoreductase, EC 1.14.19.2
   Oleoyl-[acyl-carrier protein] + 2 H2O + an oxidized electron acceptor <-> Octadecanoyl-[acyl-carrier protein] + AH2 + dioxygen  (intracellular)
   Genes: BMA10229_A1028

3. Hexadecanoyl-[acyl-carrier protein]:malonyl-CoA C-acyltransferase(decarboxylating, oxoacyl- and enoyl-reducing), EC 1.3.1.9, 2.3.1.86
   H(+) + NADH(2-) + trans-Hexadec-2-enoyl-[acp] <-> NAD(+) + palmitoyl-[acyl-carrier protein]  (intracellular)
   Genes: BMA10229_0128 or BMA10229_A3203

4. R07762, EC 2.3.1.179, 2.3.1.199, 2.3.1.41
   CO(2) + 3-Oxostearoyl-[acp] + holo-[acyl-carrier protein] <-> carboxyacetyl-[acyl-carrier protein] + palmitoyl-[acyl-carrier protein]  (intracellular)
   Genes: BMA10229_A2806

5. Hexadecanoyl-[acyl-carrier protein:malonyl-CoA C-acyltransferase(decarboxylating, oxoacyl- and enoyl-reducing and thioester-hydrolysing), EC 1.3.1.10, 2.3.1.85
   H(+) + trans-Hexadec-2-enoyl-[acp] + NADPH <-> NADP(+) + palmitoyl-[acyl-carrier protein]  (intracellular)
   Genes: BMA10229_0128 or BMA10229_A3203

6. R07763, EC 1.1.1.100
   H(+) + 3-Oxostearoyl-[acp] + NADPH <-> 3-Hydroxyoctadecanoyl-[acp] + NADP(+)  (intracellular)
   Genes: BMA10229_0321 or BMA10229_0631 or BMA10229_0820 or BMA10229_A0789 or BMA10229_A2804 or BMA10229_A3005

7. R07764, EC 4.2.1.134
   H2O + (2E)-Octadecenoyl-[acp] <-> 3-Hydroxyoctadecanoyl-[acp]  (intracellular)
   Genes: BMA10229_A3267

8. (3R)-3-Hydroxypalmitoyl-[acyl-carrier-protein]:NADP+ oxidoreductase, EC 1.1.1.100, 2.3.1.85, 2.3.1.86
   H(+) + 3-oxopalmitoyl-[acyl-carrier protein] + NADPH <-> (3R)-3-Hydroxypalmitoyl-[acyl-carrier protein] + NADP(+)  (intracellular)
   Genes: BMA10229_0321 or BMA10229_0631 or BMA10229_0820 or BMA10229_A0789 or BMA10229_A2804 or BMA10229_A3005

9. (3R)-3-Hydroxypalmitoyl-[acyl-carrier-protein] hydro-lyase, EC 2.3.1.85, 2.3.1.86, 4.2.1.59, 4.2.1.61
   H2O + trans-Hexadec-2-enoyl-[acp] <-> (3R)-3-Hydroxypalmitoyl-[acyl-carrier protein]  (intracellular)
   Genes: BMA10229_A3267

10. (3R)-3-Hydroxytetradecanoyl-[acyl-carrier-protein]:NADP+ oxidoreductase, EC 1.1.1.100, 2.3.1.85, 2.3.1.86
   H(+) + 3-Oxotetradecanoyl-[acp] + NADPH <-> (3R)-3-Hydroxytetradecanoyl-[acyl-carrier protein] + NADP(+)  (intracellular)
   Genes: BMA10229_0321 or BMA10229_0631 or BMA10229_0820 or BMA10229_A0789 or BMA10229_A2804 or BMA10229_A3005

11. (3R)-3-Hydroxypalmitoyl-[acyl-carrier-protein] hydro-lyase, EC 2.3.1.85, 2.3.1.86, 4.2.1.59, 4.2.1.61
   H2O + trans-Tetradec-2-enoyl-[acp] <-> (3R)-3-Hydroxytetradecanoyl-[acyl-carrier protein]  (intracellular)
   Genes: BMA10229_A3267

12. (3R)-3-Hydroxydodecanoyl-[acyl-carrier-protein]:NADP+ oxidoreductase, EC 1.1.1.100, 2.3.1.85, 2.3.1.86
   H(+) + 3-Oxododecanoyl-[acp] + NADPH <-> (R)-3-Hydroxydodecanoyl-[acp] + NADP(+)  (intracellular)
   Genes: BMA10229_0321 or BMA10229_0631 or BMA10229_0820 or BMA10229_A0789 or BMA10229_A2804 or BMA10229_A3005

13. (3R)-3-Hydroxybutanoyl-[acyl-carrier-protein] hydro-lyase, EC 2.3.1.85, 2.3.1.86, 4.2.1.58, 4.2.1.59, 4.2.1.60, 4.2.1.61
   H2O + trans-Dodec-2-enoyl-[acp] <-> (R)-3-Hydroxydodecanoyl-[acp]  (intracellular)
   Genes: BMA10229_A3267

14. (3R)-3-Hydroxydecanoyl-[acyl-carrier-protein]:NADP+ oxidoreductase, EC 1.1.1.100, 2.3.1.85, 2.3.1.86
   H(+) + 3-Oxodecanoyl-[acp] + NADPH <-> (3R)-3-Hydroxydecanoyl-[acyl-carrier protein] + NADP(+)  (intracellular)
   Genes: BMA10229_0321 or BMA10229_0631 or BMA10229_0820 or BMA10229_A0789 or BMA10229_A2804 or BMA10229_A3005

15. (3R)-3-Hydroxybutanoyl-[acyl-carrier-protein] hydro-lyase, EC 2.3.1.85, 2.3.1.86, 4.2.1.58, 4.2.1.59, 4.2.1.60, 4.2.1.61
   H2O + trans-Dec-2-enoyl-[acp] <-> (3R)-3-Hydroxydecanoyl-[acyl-carrier protein]  (intracellular)
   Genes: BMA10229_A3267

16. (3R)-3-Hydroxyoctanoyl-[acyl-carrier-protein]:NADP+ oxidoreductase, EC 1.1.1.100, 2.3.1.85, 2.3.1.86
   H(+) + 3-Oxooctanoyl-[acp] + NADPH <-> (3R)-3-Hydroxyoctanoyl-[acyl-carrier protein] + NADP(+)  (intracellular)
   Genes: BMA10229_0321 or BMA10229_0631 or BMA10229_0820 or BMA10229_A0789 or BMA10229_A2804 or BMA10229_A3005

17. (3R)-3-Hydroxybutanoyl-[acyl-carrier-protein] hydro-lyase, EC 2.3.1.85, 2.3.1.86, 4.2.1.58, 4.2.1.59, 4.2.1.61
   H2O + trans-Oct-2-enoyl-[acp] <-> (3R)-3-Hydroxyoctanoyl-[acyl-carrier protein]  (intracellular)
   Genes: BMA10229_A3267

18. (3R)-3-Hydroxyhexanoyl-[acyl-carrier-protein]:NADP+ oxidoreductase, EC 1.1.1.100, 2.3.1.85, 2.3.1.86
   H(+) + 3-Oxohexanoyl-[acp] + NADPH <-> (R)-3-Hydroxyhexanoyl-[acp] + NADP(+)  (intracellular)
   Genes: BMA10229_0321 or BMA10229_0631 or BMA10229_0820 or BMA10229_A0789 or BMA10229_A2804 or BMA10229_A3005

19. (3R)-3-Hydroxybutanoyl-[acyl-carrier-protein] hydro-lyase, EC 2.3.1.85, 2.3.1.86, 4.2.1.58, 4.2.1.59
   H2O + trans-Hex-2-enoyl-[acp] <-> (R)-3-Hydroxyhexanoyl-[acp]  (intracellular)
   Genes: BMA10229_A3267

20. (3R)-3-Hydroxybutanoyl-[acyl-carrier protein]:NADP+ oxidoreductase, EC 1.1.1.100, 2.3.1.85, 2.3.1.86
   H(+) + acetoacetyl-[acyl-carrier protein] + NADPH <-> NADP(+) + (3R)-3-Hydroxybutanoyl-[acyl-carrier protein]  (intracellular)
   Genes: BMA10229_0321 or BMA10229_0631 or BMA10229_0820 or BMA10229_A0789 or BMA10229_A2804 or BMA10229_A3005

21. (3R)-3-Hydroxybutanoyl-[acyl-carrier-protein] hydro-lyase, EC 4.2.1.58, 4.2.1.59
   H2O + But-2-enoyl-[acyl-carrier protein] <-> (3R)-3-Hydroxybutanoyl-[acyl-carrier protein]  (intracellular)
   Genes: BMA10229_A3267

22. Tetradecanoyl-[acyl-carrier protein]:malonyl-CoA C-acyltransferase(decarboxylating, oxoacyl- and enoyl-reducing and thioester-hydrolysing), EC 1.3.1.10, 2.3.1.85
   H(+) + trans-Tetradec-2-enoyl-[acp] + NADPH <-> NADP(+) + myristoyl-[acyl-carrier protein]  (intracellular)
   Genes: BMA10229_0128 or BMA10229_A3203

23. Tetradecanoyl-[acyl-carrier protein]:malonyl-[acyl-carrier-protein] C-acyltransferase (decarboxylating), EC 2.3.1.179, 2.3.1.180, 2.3.1.41, 2.3.1.85, 2.3.1.86
   CO(2) + 3-oxopalmitoyl-[acyl-carrier protein] + holo-[acyl-carrier protein] <-> carboxyacetyl-[acyl-carrier protein] + myristoyl-[acyl-carrier protein]  (intracellular)
   Genes: BMA10229_A2806

24. Acyl-[acyl-carrier-protein]:malonyl-[acyl-carrier-protein] C-acyltransferase (decarboxylating), EC 2.3.1.179, 2.3.1.180, 2.3.1.41, 2.3.1.85, 2.3.1.86
   acetyl-[acyl-carrier protein] + carboxyacetyl-[acyl-carrier protein] <-> acetoacetyl-[acyl-carrier protein] + CO(2) + holo-[acyl-carrier protein]  (intracellular)
   Genes: BMA10229_A1664 or BMA10229_A1666 or BMA10229_A2802 or BMA10229_A2806

25. acetyl-CoA:[acyl-carrier-protein] S-acetyltransferase, EC 2.3.1.179, 2.3.1.180, 2.3.1.38, 2.3.1.41, 2.3.1.85, 2.3.1.86
   CoA + acetyl-[acyl-carrier protein] <-> acetyl-CoA(4-) + holo-[acyl-carrier protein]  (intracellular)
   Genes: BMA10229_A1664 or BMA10229_A1666 or BMA10229_A2802 or MetaCyc_GJI8_234_MONOMER or MetaCyc_GJI8_1584_MONOMER or MetaCyc_GJI8_3373_MONOMER or MetaCyc_GJI8_3546_MONOMER

26. dodecanoyl-[acyl-carrier-protein]:malonyl-[acyl-carrier-protein] C-acyltransferase (decarboxylating), EC 2.3.1.179, 2.3.1.180, 2.3.1.41, 2.3.1.85, 2.3.1.86
   CO(2) + 3-Oxotetradecanoyl-[acp] + holo-[acyl-carrier protein] <-> carboxyacetyl-[acyl-carrier protein] + a dodecanoyl-[acp]  (intracellular)
   Genes: BMA10229_A2806

27. Dodecanoyl-[acyl-carrier protein]:malonyl-CoA C-acyltransferase(decarboxylating, oxoacyl- and enoyl-reducing), EC 1.3.1.9, 2.3.1.86
   H(+) + NADH(2-) + trans-Dodec-2-enoyl-[acp] <-> a dodecanoyl-[acp] + NAD(+)  (intracellular)
   Genes: BMA10229_0128 or BMA10229_A3203

28. Dodecanoyl-[acyl-carrier protein]: malonyl-CoA C-acyltransferase(decarboxylating, oxoacyl- and enoyl-reducing and thioester-hydrolysing), EC 1.3.1.10, 2.3.1.85
   H(+) + trans-Dodec-2-enoyl-[acp] + NADPH <-> NADP(+) + a dodecanoyl-[acp]  (intracellular)
   Genes: BMA10229_0128 or BMA10229_A3203

29. Dodecanoyl-[acyl-carrier-protein] hydrolase, EC 3.1.2.14, 3.1.2.21
   H2O + a dodecanoyl-[acp] <-> H(+) + laurate + holo-[acyl-carrier protein]  (intracellular)

30. Decanoyl-[acyl-carrier protein]:malonyl-[acyl-carrier-protein] C-acyltransferase (decarboxylating), EC 2.3.1.179, 2.3.1.180, 2.3.1.41, 2.3.1.85, 2.3.1.86
   CO(2) + 3-Oxododecanoyl-[acp] + holo-[acyl-carrier protein] <-> decanoyl-[acyl-carrier protein] + carboxyacetyl-[acyl-carrier protein]  (intracellular)
   Genes: BMA10229_A2806

31. Decanoyl-[acyl-carrier protein]:malonyl-CoA C-acyltransferase(decarboxylating, oxoacyl- and enoyl-reducing), EC 1.3.1.9, 2.3.1.86
   H(+) + NADH(2-) + trans-Dec-2-enoyl-[acp] <-> decanoyl-[acyl-carrier protein] + NAD(+)  (intracellular)
   Genes: BMA10229_0128 or BMA10229_A3203

32. Decanoyl-[acyl-carrier protein]:malonyl-CoA C-acyltransferase(decarboxylating, oxoacyl- and enoyl-reducing and thioester-hydrolysing), EC 1.3.1.10, 2.3.1.85
   H(+) + trans-Dec-2-enoyl-[acp] + NADPH <-> decanoyl-[acyl-carrier protein] + NADP(+)  (intracellular)
   Genes: BMA10229_0128 or BMA10229_A3203

33. Octanoyl-[acyl-carrier protein]:malonyl-CoA C-acyltransferase(decarboxylating, oxoacyl- and enoyl-reducing and thioester-hydrolysing), EC 1.3.1.10, 2.3.1.85
   H(+) + trans-Oct-2-enoyl-[acp] + NADPH <-> NADP(+) + octanoyl-[acyl-carrier protein]  (intracellular)
   Genes: BMA10229_0128 or BMA10229_A3203

34. Hexanoyl-[acyl-carrier protein]:oxoacyl- and enoyl-reducing and thioester-hydrolysing), EC 1.3.1.10, 2.3.1.85
   H(+) + trans-Hex-2-enoyl-[acp] + NADPH <-> Hexanoyl-[acp] + NADP(+)  (intracellular)
   Genes: BMA10229_0128 or BMA10229_A3203

35. hexanoyl-[acyl-carrier protein]:malonyl-[acyl-carrier-protein] C-acyltransferase (decarboxylating), EC 2.3.1.179, 2.3.1.180, 2.3.1.41, 2.3.1.85, 2.3.1.86
   CO(2) + 3-Oxooctanoyl-[acp] + holo-[acyl-carrier protein] <-> carboxyacetyl-[acyl-carrier protein] + Hexanoyl-[acp]  (intracellular)
   Genes: BMA10229_A2806

36. Hexanoyl-[acyl-carrier protein]:malonyl-CoA C-acyltransferase(decarboxylating, oxoacyl- and enoyl-reducing), EC 1.3.1.9, 2.3.1.86
   H(+) + NADH(2-) + trans-Hex-2-enoyl-[acp] <-> Hexanoyl-[acp] + NAD(+)  (intracellular)
   Genes: BMA10229_0128 or BMA10229_A3203

37. Tetradecanoyl-[acyl-carrier protein]:malonyl-CoA C-acyltransferase(decarboxylating, oxoacyl- and enoyl-reducing), EC 1.3.1.9, 2.3.1.86
   H(+) + NADH(2-) + trans-Tetradec-2-enoyl-[acp] <-> myristoyl-[acyl-carrier protein] + NAD(+)  (intracellular)
   Genes: BMA10229_0128 or BMA10229_A3203

38. Octanoyl-[acyl-carrier protein]:malonyl-CoA C-acyltransferase(decarboxylating, oxoacyl- and enoyl-reducing), EC 1.3.1.9, 2.3.1.86
   H(+) + NADH(2-) + trans-Oct-2-enoyl-[acp] <-> NAD(+) + octanoyl-[acyl-carrier protein]  (intracellular)
   Genes: BMA10229_0128 or BMA10229_A3203

39. Butyryl-[acyl-carrier protein]:malonyl-CoA C-acyltransferase(decarboxylating, oxoacyl- and enoyl-reducing), EC 1.3.1.9, 2.3.1.86
   H(+) + NADH(2-) + But-2-enoyl-[acyl-carrier protein] <-> Butyryl-[acp] + NAD(+)  (intracellular)
   Genes: BMA10229_0128 or BMA10229_A3203

40. butyryl-[acyl-carrier protein]:malonyl-[acyl-carrier-protein] C-acyltransferase (decarboxylating), EC 2.3.1.179, 2.3.1.180, 2.3.1.41, 2.3.1.85, 2.3.1.86
   CO(2) + 3-Oxohexanoyl-[acp] + holo-[acyl-carrier protein] <-> carboxyacetyl-[acyl-carrier protein] + Butyryl-[acp]  (intracellular)
   Genes: BMA10229_A2806

41. Butyryl-[acyl-carrier protein]:malonyl-CoA C-acyltransferase(decarboxylating, oxoacyl- and enoyl-reducing and thioester-hydrolysing), EC 1.3.1.10
   H(+) + But-2-enoyl-[acyl-carrier protein] + NADPH <-> Butyryl-[acp] + NADP(+)  (intracellular)
   Genes: BMA10229_0128 or BMA10229_A3203

42. Octanoyl-[acyl-carrier protein]:malonyl-[acyl-carrier-protein] C-acyltransferase (decarboxylating), EC 2.3.1.179, 2.3.1.180, 2.3.1.41, 2.3.1.85, 2.3.1.86
   CO(2) + 3-Oxodecanoyl-[acp] + holo-[acyl-carrier protein] <-> carboxyacetyl-[acyl-carrier protein] + octanoyl-[acyl-carrier protein]  (intracellular)
   Genes: BMA10229_A2806

43. Malonyl-CoA:[acyl-carrier-protein] S-malonyltransferase, EC 2.3.1.0, 2.3.1.39, 2.3.1.85, 2.3.1.86
   CoA + carboxyacetyl-[acyl-carrier protein] <-> malonyl-CoA(5-) + holo-[acyl-carrier protein]  (intracellular)
   Genes: BMA10229_2155 or BMA10229_A0608 or BMA10229_A2803

44. Acetyl-CoA:carbon-dioxide ligase (ADP-forming), EC 6.4.1.2
   H(+) + malonyl-CoA(5-) + ADP + phosphate <-> acetyl-CoA(4-) + ATP + bicarbonate  (intracellular)
   Genes: BMA10229_1181 or BMA10229_1861 or BMA10229_A1281 or BMA10229_A1282 or BMA10229_A3158

45. Palmitate:CoA ligase (AMP-forming), EC 6.2.1.12, 6.2.1.3
   diphosphate(3-) + AMP + palmitoyl-CoA <-> palmitate + CoA + ATP  (intracellular)
   Genes: BMA10229_A0131 or MetaCyc_GJI8_5563_MONOMER